One subsystem of AGORA2 Streptococcus parauberis NCFD 2020, a genome-scale metabolic model of Streptococcus parauberis NCFD 2020, version 2.01: 4 reactions and 1 gene.

1. S-adenosylmethione:2-demthylmenaquinone methyltransferase (menaquinone 7), reversed, EC 2.1.1.163
   S-Adenosyl-L-homocysteine + H+ + Menaquinone 7 => 2-Demethylmenaquinone 7 + S-Adenosyl-L-methionine  (cytosol)
   MetaNetX MNXR81103

2. 1,4-dihydroxy-2-naphthoate polyprenyltransferase, EC 2.5.1.74
   2-Demethylmenaquinone 7 + CO2 + NADH + Diphosphate => 1,4-Dihydroxy-2-naphthoate + all-trans-Heptaprenyl diphosphate + NAD+  (cytosol)
   MetaNetX MNXR79883

3. 1,4-dihydroxy-2-naphthoate octaprenyltransferase
   1,4-Dihydroxy-2-naphthoate + all-trans-Octaprenyl diphosphate => 2-Demethylmenaquinone 8 + CO2 + H+ + Diphosphate  (cytosol)
   Genes: 873447.3.1844.peg

4. S-adenosylmethione:2-demthylmenaquinone methyltransferase (menaquinone 8)
   2-Demethylmenaquinone 8 + S-Adenosyl-L-methionine => S-Adenosyl-L-homocysteine + H+ + Menaquinone 8  (cytosol)

Subsystem: Ubiquinone and other terpenoid-quinone biosynthesis